AGORA2 Acinetobacter baumannii AB TG2022: Phenylalanine metabolism
Organism: Acinetobacter baumannii AB TG2022
18 reactions and 25 genes.

1. 3-deoxy-D-arabino-heptulosonate 7-phosphate synthetase, EC 4.1.2.15
   D-Erythrose 4-phosphate + Water + Phosphoenolpyruvate => 2-Dehydro-3-deoxy-D-arabino-heptonate 7-phosphate + hydrogenphosphate  (cytosol)
   Genes: unknown gene and (B772_RS0106485 or B772_RS0112105) and unknown gene

2. 3-dehydroquinate synthase, EC 4.2.3.4
   2-Dehydro-3-deoxy-D-arabino-heptonate 7-phosphate => 3-Dehydroquinate + hydrogenphosphate  (cytosol)
   Genes: B772_RS0100520

3. 3-dehydroquinate dehydratase, irreversible, EC 4.2.1.10
   3-Dehydroquinate => 3-Dehydroshikimate + Water  (cytosol)
   Genes: B772_RS0106365 or B772_RS0112415

4. 3-Dehydroshikimate hydro-lyase, EC 4.2.1.118
   3-Dehydroshikimate => Protocatechuate + Water  (cytosol)
   Genes: B772_RS0106360

5. shikimate dehydrogenase, EC 1.1.1.25
   3-Dehydroshikimate + proton + Nicotinamide adenine dinucleotide phosphate - reduced <=> Nicotinamide adenine dinucleotide phosphate + Shikimate  (cytosol)
   Genes: B772_RS0108760

6. shikimate kinase, EC 2.7.1.71
   ATP + Shikimate => ADP + proton + Shikimate 5-phosphate  (cytosol)
   Genes: 1221275.3.98_1.peg

7. 3-phosphoshikimate 1-carboxyvinyltransferase, EC 2.5.1.19
   Phosphoenolpyruvate + Shikimate 5-phosphate <=> 5-O-(1-Carboxyvinyl)-3-phosphoshikimate + hydrogenphosphate  (cytosol)
   Genes: 1221275.3.2164_23_6.peg

8. chorismate synthase, EC 4.2.3.5
   5-O-(1-Carboxyvinyl)-3-phosphoshikimate => chorismate + hydrogenphosphate  (cytosol)
   Genes: 1221275.3.529_9.peg

9. chorismate mutase, EC 5.4.99.5
   chorismate => Prephenate  (cytosol)
   Genes: 1221275.3.2163_10_13.peg

10. L-arogenate:2-oxoglutarate aminotransferase, EC 2.6.1.57
   L-Arogenate + Oxaloacetate <=> L-aspartate + Prephenate  (cytosol)
   Genes: 1221275.3.1750_21.peg or 1221275.3.1815_21.peg or 1221275.3.1955_21.peg or 1221275.3.1970_21.peg or 1221275.3.204_20.peg or 1221275.3.2144_21.peg or 1221275.3.2347_21.peg or 1221275.3.2496_16.peg or 1221275.3.3375_21.peg

11. prephenate dehydratase, EC 4.2.1.51
   proton + Prephenate => Carbon dioxide + Water + keto-phenylpyruvate  (cytosol)
   Genes: 1221275.3.2163_10_13.peg

12. Phenylalanine Transaminase, EC 2.6.1.1, 2.6.1.42, 2.6.1.5, 2.6.1.57, 2.6.1.58, 2.6.1.9
   2-Oxoglutarate + L-phenylalanine <=> L-glutamate + keto-phenylpyruvate  (cytosol)
   Genes: 1221275.3.1750_21.peg or 1221275.3.1815_21.peg or 1221275.3.1955_21.peg or 1221275.3.1970_21.peg or 1221275.3.204_20.peg or 1221275.3.2144_21.peg or 1221275.3.2347_21.peg or 1221275.3.2496_16.peg or 1221275.3.3375_21.peg

13. Phenylpyruvate:Oxygen Oxidoreductase (Hydroxylating, Decarboxylating), EC 1.13.11.27
   O2 + keto-phenylpyruvate => 2-Hydroxyphenylacetate + Carbon dioxide  (cytosol)
   Genes: B772_RS0109455

14. Quinate:pyrroloquinoline-quinone 5-oxidoreductase, EC 1.1.99.25
   Pyrroloquinoline-quinone + Quinate => 3-Dehydroquinate + Reduced pyrroloquinoline-quinone  (cytosol)
   Genes: B772_RS0106350 or B772_RS0100780

15. Phenylacetaldehyde:NAD+ Oxidoreductase Phenylalanine Metabolism Styrene Degradation, EC 1.2.1.5
   Water + Nicotinamide adenine dinucleotide + phenylacetaldehyde => 2 proton + Nicotinamide adenine dinucleotide - reduced + phenylacetate  (cytosol)
   Genes: B772_RS0110110

16. Phenylacetate Coenzyme A Ligase, EC 6.2.1.30
   ATP + Coenzyme A + phenylacetate => AMP + phenylacetyl-CoA(4-) + Diphosphate  (cytosol)
   Genes: B772_RS0119305

17. predicted multicomponent oxygenase/reductase subunit for phenylacetic acid degradation, EC 1.14.13.149
   Water + O2 + phenylacetyl-CoA(4-) => cis-dihydrodiol derivative of phenylacetyl-CoA  (cytosol)

18. Beta-ketoadipyl-CoA thiolase, EC 2.3.1.16
   Coenzyme A + cis-dihydrodiol derivative of phenylacetyl-CoA + Water => Acetyl-CoA + 3-hydroxyadipyl-CoA  (cytosol)

Genes: 1221275.3.2163_10_13.peg, 1221275.3.529_9.peg, B772_RS0106485, B772_RS0112105, B772_RS0100520, B772_RS0106365, B772_RS0112415, B772_RS0106360, 1221275.3.1750_21.peg, 1221275.3.1815_21.peg, 1221275.3.1955_21.peg, 1221275.3.1970_21.peg, 1221275.3.204_20.peg, 1221275.3.2144_21.peg, 1221275.3.2347_21.peg, 1221275.3.2496_16.peg, 1221275.3.3375_21.peg, B772_RS0119305, B772_RS0109455, 1221275.3.2164_23_6.peg, B772_RS0106350, B772_RS0100780, B772_RS0108760, 1221275.3.98_1.peg, B772_RS0110110